AGORA2 Campylobacter coli Z156: Thiamine metabolism
Organism: Campylobacter coli Z156
10 reactions and 14 genes.

1. 4-amino-5-hydroxymethyl-2-methylpyrimidine synthetase (AHMMPS)
   5-amino-1-(5-phospho-D-ribosyl)imidazole + H2O → 4-Amino-5-hydroxymethyl-2-methylpyrimidine + glycolaldehyde + 0.5 O2 + phosphate  (cytosol)
   Genes: CCO99_RS04505

2. hydroxymethylpyrimidine kinase (ATP) (HMPK1), EC 2.7.1.49
   4-Amino-5-hydroxymethyl-2-methylpyrimidine + ATP → 4-Amino-2-methyl-5-phosphomethylpyrimidine + ADP + H+  (cytosol)
   Genes: CCO99_RS02020

3. phosphomethylpyrimidine kinase (PMPK), EC 2.7.4.7
   4-Amino-2-methyl-5-phosphomethylpyrimidine + ATP → 2-Methyl-4-amino-5-hydroxymethylpyrimidine diphosphate + ADP  (cytosol)
   Genes: 887313.3.1369_18.peg

4. thiamine-phosphate diphosphorylase (TMPPP), EC 2.5.1.3
   2-Methyl-4-amino-5-hydroxymethylpyrimidine diphosphate + 4-Methyl-5-(2-phosphoethyl)-thiazole + H+ → Diphosphate + Thiamin monophosphate  (cytosol)
   Genes: CCO99_RS02025

5. thiamine-phosphate kinase (TMPK), EC 2.7.4.16
   ATP + Thiamin monophosphate → ADP + Thiamine diphosphate  (cytosol)
   Genes: WP_002785875.1 or CCO99_RS07630

6. Thiamine-phosphate diphosphorylase (TMPPP_1)
   2-Methyl-4-amino-5-hydroxymethylpyrimidine diphosphate + 4-Methyl-5-[2-(phosphonooxy)ethyl]-1,3-thiazole-2-carboxylate + 2 H+ ⇌ CO2 + Diphosphate + Thiamin monophosphate  (cytosol)
   Genes: 887313.3.1322_5.peg or 887313.3.1368_5.peg

7. 4-amino-2-methyl-5-phosphomethylpyrimidine synthetase (AMPMS2)
   5-amino-1-(5-phospho-D-ribosyl)imidazole + H2O + NAD+ → 4-Amino-2-methyl-5-phosphomethylpyrimidine + 2 Formate + 3 H+ + NADH  (cytosol)

8. 4-amino-2-methyl-5-phosphomethylpyrimidine synthetase (AMPMS3)
   5-amino-1-(5-phospho-D-ribosyl)imidazole + S-Adenosyl-L-methionine → 4-Amino-2-methyl-5-phosphomethylpyrimidine + carbon monoxide + 5-Deoxyadenosine + Formate + 2 H+ + L-methionine  (cytosol)
   Genes: 887313.3.866_16.peg

9. Thiazole synthase (DXYTST)
   1-deoxy-D-xylulose 5-phosphate + Iminoglycine + Thiocarboxy-[ThiS protein] ⇌ 2-[(2R,5Z)-2-Carboxy-4-methylthiazol-5(2H)-ylidene]ethyl phosphate + 2 H2O + H+ + [ThiS protein]  (cytosol)
   Genes: 887313.3.1324.peg

10. thiazole phosphate synthesis (THZPSN)
   ATP + L-cysteine + 1-deoxy-D-xylulose 5-phosphate + L-tyrosine → 4-Hydroxy-benzyl alcohol + 4-Methyl-5-(2-phosphoethyl)-thiazole + L-alanine + AMP + CO2 + H2O + H+ + Diphosphate  (cytosol)
   Genes: unknown gene and CCO99_RS02195 and CCO99_RS03015 and CCO99_RS02200 and CCO99_RS02205 and unknown gene